Organism: Homo sapiens
Category: Metabolic

## Summary
A triglyceride (TG, triacylglycerol, TAG, or triacylglyceride) is an ester derived from glycerol and three fatty acids. Triglycerides are the main constituents of body fat in humans and other animals, as well as vegetable fat. They are also present in the blood to enable the bidirectional transference of adipose fat and blood glucose from the liver, and are a major component of human skin oils. (Wikipedia) De novo biosynthesis of triglycerides is also known as the phosphatidic acid pathway, and it is mainly associated with the liver and adipose tissue. All membrane-localized enzymes are coloured dark green in the image. First, dihydroxyacetone phosphate (or glycerone phosphate) from glycolysis is used by the cytosolic enzyme glycerol-3-phosphate dehydrogenase [NAD(+)] to synthesize sn-glycerol 3-phosphate. Second, the mitochondrial outer membrane enzyme glycerol-3-phosphate acyltransferase esterifies an acyl-group to the sn-1 position of sn-glycerol 3-phosphate to form 1-acyl-sn-glycerol 3-phosphate (lysophosphatidic acid or LPA). The next three steps are localized to the endoplasmic reticulum membrane. The enzyme 1-acyl-sn-glycerol-3-phosphate acyltransferase converts LPA into phosphatidic acid (1,2-diacyl-sn-glycerol 3-phosphate) by esterifying an acyl-group to the sn-2 position of the glycerol backbone. Next, magnesium-dependent phosphatidate phosphatase catalyzes the conversion of phosphatidic acid into diacylglycerol. Last, the enzyme diacylglycerol O-acyltransferase synthesizes triacylglycerol from diacylglycerol and a fatty acyl-CoA.

## Proteins
Glycerol-3-phosphate acyltransferase 1, mitochondrial (GPAM, Q9HCL2); Glycerol-3-phosphate dehydrogenase [NAD(+)], cytoplasmic (GPD1, P21695); 1-acyl-sn-glycerol-3-phosphate acyltransferase alpha (AGPAT1, Q99943); Diacylglycerol O-acyltransferase 1 (DGAT1, O75907); Phosphatidate phosphatase LPIN1 (LPIN1, Q14693)

## Metabolites
Coenzyme A; DG(21:0/i-15:0/0:0); Dihydroxyacetone phosphate; Glycerol 3-phosphate; Heneicosanoyl-CoA; Hydrogen Ion; Isoeicosanoyl-CoA; Isopentadecanoyl-CoA; LPA(21:0/0:0); NAD; NADH; PA(21:0/i-15:0); Phosphate; TG(21:0/i-15:0/i-20:0); Water

## Steps
1. NADH + Dihydroxyacetone phosphate + Hydrogen Ion => NAD + Glycerol 3-phosphate; catalysed by Glycerol-3-phosphate dehydrogenase [NAD(+)], cytoplasmic (GPD1)
2. Heneicosanoyl-CoA + Glycerol 3-phosphate => Coenzyme A + LPA(21:0/0:0); catalysed by Glycerol-3-phosphate acyltransferase 1, mitochondrial (GPAM)
3. Isopentadecanoyl-CoA + LPA(21:0/0:0) => Coenzyme A + PA(21:0/i-15:0); catalysed by 1-acyl-sn-glycerol-3-phosphate acyltransferase alpha (AGPAT1)
4. Water + PA(21:0/i-15:0) => DG(21:0/i-15:0/0:0) + Phosphate; catalysed by Phosphatidate phosphatase LPIN1 (LPIN1)
5. Isoeicosanoyl-CoA + DG(21:0/i-15:0/0:0) => Coenzyme A + TG(21:0/i-15:0/i-20:0); catalysed by Diacylglycerol O-acyltransferase 1 (DGAT1)

## Linked pathways
Glycolysis via Dihydroxyacetone phosphate

## References
PMID 18238778, PMID 21873652, PMID 16214399, PMID 8944226, PMID 24549054, PMID 7772607, PMID 14702039, PMID 17974005

Pathway: De Novo Triacylglycerol Biosynthesis TG(21:0/i-15:0/i-20:0) (SMP0035775, PW036677)